Thiamine metabolism in Collinsella sp. TF06-26
Subsystem of 2018038.0 (lanl/friendlyNets), a genome-scale metabolic model of Collinsella sp. TF06-26. It holds 8 reactions and 6 genes.
The model file names no subsystems; reactions are grouped by the subsystem or pathway that their identifiers have in BiGG, VMH, KEGG or MetaCyc, so a group may be only a fragment of its pathway.

1. ATP:4-amino-5-hydroxymethyl-2-methylpyrimidine 5-phosphotransferase (rxn02484_c0), EC 2.7.1.49
   Toxopyrimidine + ATP -> 4-Amino-5-phosphomethyl-2-methylpyrimidine + ADP + H+  (cytosol)
   Genes: WP_089571597.1

2. ATP:4-amino-2-methyl-5-phosphomethylpyrimidine phosphotransferase (rxn03108_c0), EC 2.7.4.7
   ATP + H+ + 4-Amino-5-phosphomethyl-2-methylpyrimidine -> ADP + 4-Amino-2-methyl-5-diphosphomethylpyrimidine  (cytosol)
   Genes: WP_089571597.1

3. 2-methyl-4-amino-5-hydroxymethylpyrimidine-diphosphate:4-methyl-5-(2-phosphoethyl)-thiazole 2-methyl-4-aminopyridine-5-methenyltransferase (rxn02305_c0), EC 2.5.1.3
   4-Methyl-5--2-phosphoethyl-thiazole + 4-Amino-2-methyl-5-diphosphomethylpyrimidine -> Thiamine phosphate + PPi  (cytosol)
   Genes: WP_089572914.1

4. thiamine-phosphate diphosphorylase (rxn23042_c0), EC 2.5.1.3
   2-(2-Carboxy-4-methylthiazol-5-yl)ethyl phosphate + 2 H+ + 4-Amino-2-methyl-5-diphosphomethylpyrimidine -> CO2 + PPi + Thiamine phosphate  (cytosol)
   Genes: WP_089572914.1

5. thiC (gene name) (rxn20643_c0), EC 4.1.99.17
   S-Adenosyl-L-methionine + AIR <-> CO + Formate + L-Methionine + H+ + 4-Amino-5-phosphomethyl-2-methylpyrimidine + 5'-Deoxyadenosine  (cytosol)
   Genes: WP_089571598.1

6. ATP:thiamine diphosphotransferase (rxn00440_c0), EC 2.7.6.2
   Thiamin + ATP -> TPP + AMP + H+  (cytosol)
   Genes: WP_089571845.1

7. 1-Deoxy-D-xylulose-5-phosphate pyruvate-lyase (carboxylating) (rxn03909_c0), EC 2.2.1.7
   Pyruvate + H+ + Glyceraldehyde3-phosphate -> CO2 + 1-deoxy-D-xylulose5-phosphate  (cytosol)
   Genes: WP_089572304.1

8. ATP:4-methyl-5-(2-hydroxyethyl)-thiazole 2-phosphotransferase (rxn03075_c0), EC 2.7.1.50
   4-Methyl-5--2-hydroxyethyl-thiazole + ATP -> ADP + H+ + 4-Methyl-5--2-phosphoethyl-thiazole  (cytosol)
   Genes: WP_089572916.1